One subsystem of pcm.v1 (emilpaulitz/PCM), a genome-scale metabolic model of Arabidopsis thaliana: 3 reactions and 7 genes.

reaction | equation | compartment | EC | gene rule | PMID
rxn07649 | H2O, water + Phosphatidylcholine -> (9Z,12Z,15Z)-Octadecatrienoic acid + 1-Acyl-sn-glycero-3-phosphocholine | chloroplast | - | - | -
rxn07650 | H2O, water + Phosphatidylcholine -> (9Z,12Z,15Z)-Octadecatrienoic acid + 2-Acyl-sn-glycero-3-phosphocholine | chloroplast | - | AT3G62590 or DGL or AT3G61680 or AT1G02660 or DAD1 | -
rxn07658 | 9(S)-HPOT -> 9-Oxononanoic acid + 3,6-Nonadienal | chloroplast | - | GRMZM2G002178_T01.CDS or GRMZM2G002178_T02.CDS | -

Genes: AT3G62590, DGL, AT3G61680, AT1G02660, DAD1, GRMZM2G002178_T01.CDS, GRMZM2G002178_T02.CDS

Subsystem: alpha-Linolenic acid metabolism